One subsystem of Zea_mays_SEED_model (pascalschlaepferprivate/fba_model_tests), a genome-scale metabolic model of Zea mays: 15 reactions and 9 genes.
The model file names no subsystems; reactions are grouped by the subsystem or pathway that their identifiers have in BiGG, VMH, KEGG or MetaCyc, so a group may be only a fragment of its pathway.

- H2O + FAD → AMP + FMN + 2 H+ in the cytosol_0. FAD nucleotidohydrolase (EC 3.6.1.18, 3.6.1.9), encoded by unknown gene.
- ATP + FMN ⇌ PPi + FAD in the cytosol_0. ATP:FMN adenylyltransferase (EC 2.7.7.2), encoded by LOC100193543 [GRMZM2G381933].
- H2O + FMN ⇌ Phosphate + Riboflavin in the cytosol_0. Riboflavin-5-phosphate phosphohydrolase (acid optimum) (EC 3.1.3.-, 3.1.3.102, 3.1.3.2), encoded by unknown gene.
- ATP + Riboflavin → ADP + FMN + H+ in the cytosol_0. ATP:riboflavin 5'-phosphotransferase (EC 2.7.1.26), encoded by LOC100273858 [GRMZM2G093789] or LOC100280513 [GRMZM2G027115].
- H2O + FAD → AMP + FMN + 2 H+ in the stroma_0. FAD nucleotidohydrolase (EC 3.6.1.18, 3.6.1.9), encoded by unknown gene.
- ATP + FMN ⇌ PPi + FAD in the stroma_0. ATP:FMN adenylyltransferase (EC 2.7.7.2), encoded by unknown gene.
- H2O + FMN ⇌ Phosphate + Riboflavin in the stroma_0. Riboflavin-5-phosphate phosphohydrolase (acid optimum) (EC 3.1.3.-, 3.1.3.102, 3.1.3.2), encoded by unknown gene.
- ATP + Riboflavin → ADP + FMN + H+ in the stroma_0. ATP:riboflavin 5'-phosphotransferase (EC 2.7.1.26), encoded by LOC100273858 [GRMZM2G093789] or LOC100280513 [GRMZM2G027115].
- 3 H2O + GTP → PPi + Formate + 3 H+ + 2,5-Diamino-6-(5'-phosphoribosylamino)-4-pyrimidineone in the stroma_0. GTP 7 8 8 9 dihydrolase diphosphate forming d0 (EC 3.5.4.25), encoded by LOC100383821 [GRMZM2G156803] or LOC100282823 [GRMZM2G336908] or LOC100304324 [GRMZM2G105466] or GRMZM2G103152.
- H2O + H+ + 2,5-Diamino-6-(5'-phosphoribosylamino)-4-pyrimidineone → NH3 + 5-Amino-6--5-phosphoribosylaminouracil in the stroma_0. 2 5 Diamino 6 hydroxy 4 5 phosphoribosylamino pyrimidine 2 aminohydrolase d0 (EC 3.5.4.26), encoded by LOC101202729 [GRMZM2G090068].
- NADP + 5-Amino-6--5-phosphoribitylaminouracil ⇌ NADPH + H+ + 5-Amino-6--5-phosphoribosylaminouracil in the stroma_0. 5-amino-6-(5-phosphoribitylamino)uracil:NADP+ 1'-oxidoreductase (EC 1.1.1.193), encoded by LOC101202729 [GRMZM2G090068].
- H2O + 5-Amino-6--5-phosphoribitylaminouracil ⇌ Phosphate + 4--1-D-Ribitylamino-5-aminouracil in the stroma_0. pyrimidine phosphatase (EC 3.1.3.-, 3.1.3.104), encoded by unknown gene.
- 4--1-D-Ribitylamino-5-aminouracil + 3-4-dihydroxy-2-butanone4-phosphate ⇌ 2 H2O + Phosphate + H+ + 6-7-Dimethyl-8--1-D-ribityllumazine in the stroma_0. 5 amino 6 D ribitylaminouracil butanedionetransferase d0 (EC 2.5.1.78), encoded by LOC100283301 [GRMZM2G143480].
- H+ + 2 6-7-Dimethyl-8--1-D-ribityllumazine → Riboflavin + 4--1-D-Ribitylamino-5-aminouracil in the stroma_0. 6 7 Dimethyl 8 1 D ribityllumazine 6 7 dimethyl 8 1 D ribityllumazine 2 3 butanediyltransferase d0 (EC 2.5.1.9), encoded by unknown gene.
- D-Ribulose5-phosphate → Formate + H+ + 3-4-dihydroxy-2-butanone4-phosphate in the stroma_0. D ribulose 5 phosphate formate lyase L 3 4 dihydroxybutan 2 one 4 phosphate forming d0 (EC 4.1.99.12), encoded by LOC100282823 [GRMZM2G336908] or GRMZM2G103152 or LOC100304324 [GRMZM2G105466] or LOC100383821 [GRMZM2G156803].

Genes: LOC100193543, LOC100383821, LOC100282823, LOC100304324, GRMZM2G103152, LOC100273858, LOC100280513, LOC101202729, LOC100283301

Subsystem: Riboflavin metabolism